One subsystem of filtered-Reactions.tbl (DriesClose/Validation-PaRMMoSaHN), a genome-scale metabolic model of an organism or community that the file does not name: 5 reactions and 1 gene.

reaction | equation | compartment | EC | gene rule | PMID
acyl-CoA oxidase (octadecanoyl-CoA), peroxisomal | H+ + O2 + strcoa → H2O2 + (2E)-Octadecenoyl-CoA | cytosol | 1.3.3.6 | EGBHEG_25185 | -
acyl-CoA oxidase (hexadecanoyl-CoA), peroxisomal | O2 + Palmitoyl-CoA → H2O2 + (2E)-Hexadecenoyl-CoA | cytosol | 1.3.3.6 | EGBHEG_25185 | -
acyl-CoA oxidase | O2 + Myristoyl-CoA → H2O2 + (2E)-Tetradecenoyl-CoA | cytosol | 1.3.3.6 | EGBHEG_25185 | -
acyl-CoA oxidase (dodecanoyl-CoA), peroxisomal | O2 + Lauroyl-CoA → H2O2 + (2E)-Dodecenoyl-CoA | cytosol | 1.3.3.6 | EGBHEG_25185 | -
acyl-CoA oxidase (decanoyl-CoA), peroxisomal | O2 + Decanoyl-CoA → H2O2 + (2E)-Decenoyl-CoA | cytosol | 1.3.3.6 | EGBHEG_25185 | -

Subsystem: methyl ketone biosynthesis (engineered)